Histidine metabolism in an organism or community that the file does not name
Subsystem of Oleispira_sp_MAG_03_testmultiplegenomes (TheMEMOLab/SalmonMicrobialGenomeAtlas_SMGA), a genome-scale metabolic model of an organism or community that the file does not name. It holds 10 reactions and 13 genes.
The model file names no subsystems; reactions are grouped by the subsystem or pathway that their identifiers have in BiGG, VMH, KEGG or MetaCyc, so a group may be only a fragment of its pathway.

- ATP + 5-Phospho-alpha-D-ribose 1-diphosphate => H+ + Diphosphate + 1-(5-Phosphoribosyl)-ATP in the cytosol. 1 5 phospho D ribosyl ATP diphosphate phospho alpha D ribosyl transferase (EC 2.4.2.17), encoded by Oleispira_sp._MAG_03__testmultiplegenomes.RAST.CDS.1658 or Oleispira_sp._MAG_03__testmultiplegenomes.RAST.CDS.383.
- H2O + 1-(5-Phosphoribosyl)-ATP => 2 H+ + Diphosphate + 1-(5-Phosphoribosyl)-AMP in the cytosol. Phosphoribosyl ATP pyrophosphohydrolase (EC 3.6.1.31), encoded by Oleispira_sp._MAG_03__testmultiplegenomes.RAST.CDS.3377.
- H2O + 1-(5-Phosphoribosyl)-AMP <=> 1-(5-Phosphoribosyl)-5-[(5-phosphoribosylamino)methylideneamino]imidazole-4-carboxamide in the cytosol. 1 5 phospho D ribosyl AMP 1 6 hydrolase (EC 3.5.4.19), encoded by Oleispira_sp._MAG_03__testmultiplegenomes.RAST.CDS.3376.
- H+ + 1-(5-Phosphoribosyl)-5-[(5-phosphoribosylamino)methylideneamino]imidazole-4-carboxamide <=> 5-[(5-phospho-1-deoxyribulos-1-ylamino)methylideneamino]-1-(5-phosphoribosyl)imidazole-4-carboxamide in the cytosol. N 5 Phospho D ribosylformimino 5 amino 1 5 phospho D ribosyl 4 imidazolecarboxamide ketol isomerase (EC 5.3.1.16), encoded by Oleispira_sp._MAG_03__testmultiplegenomes.RAST.CDS.2583.
- L-Glutamine + 5-[(5-phospho-1-deoxyribulos-1-ylamino)methylideneamino]-1-(5-phosphoribosyl)imidazole-4-carboxamide => 2 H+ + L-Glutamate + D-erythro-1-(Imidazol-4-yl)glycerol 3-phosphate + 5-Amino-1-(5-Phospho-D-ribosyl)imidazole-4-carboxamide in the cytosol. R04558 (EC 2.4.2.-, 4.1.3.-, 4.3.2.10), encoded by Oleispira_sp._MAG_03__testmultiplegenomes.RAST.CDS.76 or Oleispira_sp._MAG_03__testmultiplegenomes.RAST.CDS.75.
- D-erythro-1-(Imidazol-4-yl)glycerol 3-phosphate => H2O + 3-(Imidazol-4-yl)-2-oxopropyl phosphate in the cytosol. D erythro 1 Imidazol 4 ylglycerol 3 phosphate hydro lyase (EC 4.2.1.19), encoded by Oleispira_sp._MAG_03__testmultiplegenomes.RAST.CDS.77.
- 2-Oxoglutarate + L-Histidinol phosphate <=> L-Glutamate + 3-(Imidazol-4-yl)-2-oxopropyl phosphate in the cytosol. 5 Amino 2 oxopentanoate 2 oxoglutarate aminotransferase (EC 2.6.1.9), encoded by Oleispira_sp._MAG_03__testmultiplegenomes.RAST.CDS.1840 and Oleispira_sp._MAG_03__testmultiplegenomes.RAST.CDS.381.
- NAD+ + L-Histidinol <=> H+ + NADH + histl_L in the cytosol. L Histidinol NAD plus oxidoreductase (EC 1.1.1.23), encoded by Oleispira_sp._MAG_03__testmultiplegenomes.RAST.CDS.382.
- H2O + NAD+ + histl_L => 2 H+ + NADH + L-Histidine in the cytosol. L histidinal NAD plus oxidoreductase (EC 1.1.1.23), encoded by Oleispira_sp._MAG_03__testmultiplegenomes.RAST.CDS.382.
- H2O + NAD+ + Imidazole-4-acetaldehyde => 2 H+ + NADH + Imidazole-4-acetate in the cytosol. Imidazole acetaldehyde NAD plus oxidoreductase (EC 1.2.1.3), encoded by Oleispira_sp._MAG_03__testmultiplegenomes.RAST.CDS.321 or Oleispira_sp._MAG_03__testmultiplegenomes.RAST.CDS.2709.